SRR9205756.asm1 (Gibbons-Lab/2021_microbiome_course_data): Nicotinate and nicotinamide metabolism
Organism: an organism or community that the file does not name
3 reactions and 3 genes.
The model file names no subsystems; reactions are grouped by the subsystem or pathway that their identifiers have in BiGG, VMH, KEGG or MetaCyc, so a group may be only a fragment of its pathway.

- L-Aspartate + NAD+ -> 2 H+ + Iminoaspartate + NADH in the cytosol. L-aspartate oxidase (EC 1.4.1.21), encoded by k141_10_9 or k141_56_99.
- L-Aspartate + NADP+ -> 2 H+ + Iminoaspartate + NADPH in the cytosol. L-aspartate oxidase (EC 1.4.1.21), encoded by k141_10_9 or k141_56_99.
- H+ + Nicotinate + 5-Phospho-alpha-D-ribose 1-diphosphate <-> Nicotinate D-ribonucleotide + Diphosphate in the cytosol. NAPRTase (rev) (EC 2.4.2.11), encoded by k141_59_10.

Genes: k141_10_9, k141_56_99, k141_59_10